A KEGG organism pathway
Organism: Arcobacter defluvii (Prokaryotes > Bacteria > Campylobacterota > Arcobacter)
Projected from a reference pathway through KEGG orthologs, so not all of it need apply to this organism.

Reaction sequence 1
1) Acetyl-[acyl-carrier protein] + Malonyl-[acyl-carrier protein] => Acetoacetyl-[acp]. Acetyl-[acyl-carrier protein] + Malonyl-[acyl-carrier protein] <=> Acetoacetyl-[acp] + CO2 + Acyl-carrier protein (R04355, EC 2.3.1.179). Catalysed by 3-oxoacyl-[acyl-carrier-protein] synthase II: fabF (ADFLV_2664).
2) Acetoacetyl-[acp] => (3R)-3-Hydroxybutanoyl-[acyl-carrier protein]. (3R)-3-Hydroxybutanoyl-[acyl-carrier protein] + NADP+ <=> Acetoacetyl-[acp] + NADPH + H+ (R04533, EC 1.1.1.100). Catalysed by 3-oxoacyl-[acyl-carrier protein] reductase: fabG (ADFLV_2662), ADFLV_2820.
3) (3R)-3-Hydroxybutanoyl-[acyl-carrier protein] => But-2-enoyl-[acyl-carrier protein]. (3R)-3-Hydroxybutanoyl-[acyl-carrier protein] <=> But-2-enoyl-[acyl-carrier protein] + H2O (R04428, EC 4.2.1.59). Catalysed by 3-hydroxyacyl-[acyl-carrier-protein] dehydratase: fabZ (ADFLV_2877).
4) But-2-enoyl-[acyl-carrier protein] => Butyryl-[acp]. Butyryl-[acp] + NAD+ <=> But-2-enoyl-[acyl-carrier protein] + NADH + H+ (R04429, EC 1.3.1.9). Catalysed by enoyl-[acyl-carrier protein] reductase I: fabI (ADFLV_2731). Alternatively: Butyryl-[acp] + NADP+ <=> But-2-enoyl-[acyl-carrier protein] + NADPH + H+ (R04430, EC 1.3.1.10). Catalysed by enoyl-[acyl-carrier protein] reductase I: fabI.
5) Butyryl-[acp] + Malonyl-[acyl-carrier protein] => 3-Oxohexanoyl-[acp]. Butyryl-[acp] + Malonyl-[acyl-carrier protein] <=> 3-Oxohexanoyl-[acp] + CO2 + Acyl-carrier protein (R04952, EC 2.3.1.179). Catalysed by 3-oxoacyl-[acyl-carrier-protein] synthase II: fabF.
6) 3-Oxohexanoyl-[acp] => (3R)-3-Hydroxyhexanoyl-[acyl-carrier protein]. (3R)-3-Hydroxyhexanoyl-[acyl-carrier protein] + NADP+ <=> 3-Oxohexanoyl-[acp] + NADPH + H+ (R04953, EC 1.1.1.100). Catalysed by 3-oxoacyl-[acyl-carrier protein] reductase: fabG, ADFLV_2820.
7) (3R)-3-Hydroxyhexanoyl-[acyl-carrier protein] => trans-Hex-2-enoyl-[acp]. (3R)-3-Hydroxyhexanoyl-[acyl-carrier protein] <=> trans-Hex-2-enoyl-[acp] + H2O (R04954, EC 4.2.1.59). Catalysed by 3-hydroxyacyl-[acyl-carrier-protein] dehydratase: fabZ.
8) trans-Hex-2-enoyl-[acp] => Hexanoyl-[acp]. Hexanoyl-[acp] + NAD+ <=> trans-Hex-2-enoyl-[acp] + NADH + H+ (R04955, EC 1.3.1.9). Catalysed by enoyl-[acyl-carrier protein] reductase I: fabI. Alternatively: Hexanoyl-[acp] + NADP+ <=> trans-Hex-2-enoyl-[acp] + NADPH + H+ (R04956, EC 1.3.1.10). Catalysed by enoyl-[acyl-carrier protein] reductase I: fabI.
9) Hexanoyl-[acp] + Malonyl-[acyl-carrier protein] => 3-Oxooctanoyl-[acp]. Hexanoyl-[acp] + Malonyl-[acyl-carrier protein] <=> 3-Oxooctanoyl-[acp] + CO2 + Acyl-carrier protein (R04957, EC 2.3.1.179). Catalysed by 3-oxoacyl-[acyl-carrier-protein] synthase II: fabF.
10) 3-Oxooctanoyl-[acp] => (3R)-3-Hydroxyoctanoyl-[acyl-carrier protein]. (3R)-3-Hydroxyoctanoyl-[acyl-carrier protein] + NADP+ <=> 3-Oxooctanoyl-[acp] + NADPH + H+ (R04536, EC 1.1.1.100). Catalysed by 3-oxoacyl-[acyl-carrier protein] reductase: fabG, ADFLV_2820.
11) (3R)-3-Hydroxyoctanoyl-[acyl-carrier protein] => trans-Oct-2-enoyl-[acp]. (3R)-3-Hydroxyoctanoyl-[acyl-carrier protein] <=> trans-Oct-2-enoyl-[acp] + H2O (R04537, EC 4.2.1.59). Catalysed by 3-hydroxyacyl-[acyl-carrier-protein] dehydratase: fabZ.
12) trans-Oct-2-enoyl-[acp] => Octanoyl-[acp]. Octanoyl-[acp] + NAD+ <=> trans-Oct-2-enoyl-[acp] + NADH + H+ (R04958, EC 1.3.1.9). Catalysed by enoyl-[acyl-carrier protein] reductase I: fabI. Alternatively: Octanoyl-[acp] + NADP+ <=> trans-Oct-2-enoyl-[acp] + NADPH + H+ (R04959, EC 1.3.1.10). Catalysed by enoyl-[acyl-carrier protein] reductase I: fabI.
13) Octanoyl-[acp] + Malonyl-[acyl-carrier protein] => 3-Oxodecanoyl-[acp]. Octanoyl-[acp] + Malonyl-[acyl-carrier protein] <=> 3-Oxodecanoyl-[acp] + CO2 + Acyl-carrier protein (R04960, EC 2.3.1.179). Catalysed by 3-oxoacyl-[acyl-carrier-protein] synthase II: fabF.
14) 3-Oxodecanoyl-[acp] => (3R)-3-Hydroxydecanoyl-[acyl-carrier protein]. (3R)-3-Hydroxydecanoyl-[acyl-carrier protein] + NADP+ <=> 3-Oxodecanoyl-[acp] + NADPH (R04534, EC 1.1.1.100). Catalysed by 3-oxoacyl-[acyl-carrier protein] reductase: fabG, ADFLV_2820.
15) (3R)-3-Hydroxydecanoyl-[acyl-carrier protein] => trans-Dec-2-enoyl-[acp]. (3R)-3-Hydroxydecanoyl-[acyl-carrier protein] <=> trans-Dec-2-enoyl-[acp] + H2O (R04535, EC 4.2.1.59). Catalysed by 3-hydroxyacyl-[acyl-carrier-protein] dehydratase: fabZ.
16) trans-Dec-2-enoyl-[acp] => Decanoyl-[acp]. Decanoyl-[acp] + NAD+ <=> trans-Dec-2-enoyl-[acp] + NADH + H+ (R04961, EC 1.3.1.9). Catalysed by enoyl-[acyl-carrier protein] reductase I: fabI. Alternatively: Decanoyl-[acp] + NADP+ <=> trans-Dec-2-enoyl-[acp] + NADPH + H+ (R04962, EC 1.3.1.10). Catalysed by enoyl-[acyl-carrier protein] reductase I: fabI.
17) Decanoyl-[acp] + Malonyl-[acyl-carrier protein] => 3-Oxododecanoyl-[acp]. Decanoyl-[acp] + Malonyl-[acyl-carrier protein] <=> 3-Oxododecanoyl-[acp] + CO2 + Acyl-carrier protein (R04963, EC 2.3.1.179). Catalysed by 3-oxoacyl-[acyl-carrier-protein] synthase II: fabF.
18) 3-Oxododecanoyl-[acp] => (3R)-3-Hydroxydodecanoyl-[acyl-carrier protein]. (3R)-3-Hydroxydodecanoyl-[acyl-carrier protein] + NADP+ <=> 3-Oxododecanoyl-[acp] + NADPH + H+ (R04964, EC 1.1.1.100). Catalysed by 3-oxoacyl-[acyl-carrier protein] reductase: fabG, ADFLV_2820.
19) (3R)-3-Hydroxydodecanoyl-[acyl-carrier protein] => trans-Dodec-2-enoyl-[acp]. (3R)-3-Hydroxydodecanoyl-[acyl-carrier protein] <=> trans-Dodec-2-enoyl-[acp] + H2O (R04965, EC 4.2.1.59). Catalysed by 3-hydroxyacyl-[acyl-carrier-protein] dehydratase: fabZ.
20) trans-Dodec-2-enoyl-[acp] => Dodecanoyl-[acyl-carrier protein]. Dodecanoyl-[acyl-carrier protein] + NAD+ <=> trans-Dodec-2-enoyl-[acp] + NADH + H+ (R04724, EC 1.3.1.9). Catalysed by enoyl-[acyl-carrier protein] reductase I: fabI. Alternatively: Dodecanoyl-[acyl-carrier protein] + NADP+ <=> trans-Dodec-2-enoyl-[acp] + NADPH + H+ (R04725, EC 1.3.1.10). Catalysed by enoyl-[acyl-carrier protein] reductase I: fabI.
21) Dodecanoyl-[acyl-carrier protein] + Malonyl-[acyl-carrier protein] => 3-Oxotetradecanoyl-[acp]. Dodecanoyl-[acyl-carrier protein] + Malonyl-[acyl-carrier protein] <=> 3-Oxotetradecanoyl-[acp] + CO2 + Acyl-carrier protein (R04726, EC 2.3.1.179). Catalysed by 3-oxoacyl-[acyl-carrier-protein] synthase II: fabF.
22) 3-Oxotetradecanoyl-[acp] => (3R)-3-Hydroxytetradecanoyl-[acyl-carrier protein]. (3R)-3-Hydroxytetradecanoyl-[acyl-carrier protein] + NADP+ <=> 3-Oxotetradecanoyl-[acp] + NADPH + H+ (R04566, EC 1.1.1.100). Catalysed by 3-oxoacyl-[acyl-carrier protein] reductase: fabG, ADFLV_2820.
23) (3R)-3-Hydroxytetradecanoyl-[acyl-carrier protein] => trans-Tetradec-2-enoyl-[acp]. (3R)-3-Hydroxytetradecanoyl-[acyl-carrier protein] <=> trans-Tetradec-2-enoyl-[acp] + H2O (R04568, EC 4.2.1.59). Catalysed by 3-hydroxyacyl-[acyl-carrier-protein] dehydratase: fabZ.
24) trans-Tetradec-2-enoyl-[acp] => Tetradecanoyl-[acp]. Tetradecanoyl-[acp] + NAD+ <=> trans-Tetradec-2-enoyl-[acp] + NADH + H+ (R04966, EC 1.3.1.9). Catalysed by enoyl-[acyl-carrier protein] reductase I: fabI. Alternatively: Tetradecanoyl-[acp] + NADP+ <=> trans-Tetradec-2-enoyl-[acp] + NADPH + H+ (R04967, EC 1.3.1.10). Catalysed by enoyl-[acyl-carrier protein] reductase I: fabI.
25) Tetradecanoyl-[acp] + Malonyl-[acyl-carrier protein] => 3-Oxohexadecanoyl-[acp]. Tetradecanoyl-[acp] + Malonyl-[acyl-carrier protein] <=> 3-Oxohexadecanoyl-[acp] + CO2 + Acyl-carrier protein (R04968, EC 2.3.1.179). Catalysed by 3-oxoacyl-[acyl-carrier-protein] synthase II: fabF.
26) 3-Oxohexadecanoyl-[acp] => (3R)-3-Hydroxypalmitoyl-[acyl-carrier protein]. (3R)-3-Hydroxypalmitoyl-[acyl-carrier protein] + NADP+ <=> 3-Oxohexadecanoyl-[acp] + NADPH + H+ (R04543, EC 1.1.1.100). Catalysed by 3-oxoacyl-[acyl-carrier protein] reductase: fabG, ADFLV_2820.
27) (3R)-3-Hydroxypalmitoyl-[acyl-carrier protein] => trans-Hexadec-2-enoyl-[acp]. (3R)-3-Hydroxypalmitoyl-[acyl-carrier protein] <=> trans-Hexadec-2-enoyl-[acp] + H2O (R04544, EC 4.2.1.59). Catalysed by 3-hydroxyacyl-[acyl-carrier-protein] dehydratase: fabZ.
28) trans-Hexadec-2-enoyl-[acp] => Hexadecanoyl-[acp]. Hexadecanoyl-[acp] + NAD+ <=> trans-Hexadec-2-enoyl-[acp] + NADH + H+ (R04969, EC 1.3.1.9). Catalysed by enoyl-[acyl-carrier protein] reductase I: fabI. Alternatively: Hexadecanoyl-[acp] + NADP+ <=> trans-Hexadec-2-enoyl-[acp] + NADPH + H+ (R04970, EC 1.3.1.10). Catalysed by enoyl-[acyl-carrier protein] reductase I: fabI.

Reaction sequence 2 (genes listed for only part of it)
1) Palmitoyl-CoA => trans-Hexadec-2-enoyl-CoA. Palmitoyl-CoA + FAD <=> trans-Hexadec-2-enoyl-CoA + FADH2 (R01279, EC 1.3.99.-). Catalysed by acyl-CoA dehydrogenase: fadE (ADFLV_1961).
2) trans-Hexadec-2-enoyl-CoA <=> (S)-3-Hydroxyhexadecanoyl-CoA. (S)-3-Hydroxyhexadecanoyl-CoA <=> trans-Hexadec-2-enoyl-CoA + H2O (R04738, EC 4.2.1.17). Catalysed by 3-hydroxyacyl-CoA dehydrogenase / enoyl-CoA hydratase / 3-hydroxybutyryl-CoA epimerase: fadJ (ADFLV_1960).
3) (S)-3-Hydroxyhexadecanoyl-CoA <=> 3-Oxopalmitoyl-CoA. (S)-3-Hydroxyhexadecanoyl-CoA + NAD+ <=> 3-Oxopalmitoyl-CoA + NADH + H+ (R04737, EC 1.1.1.35). Catalysed by 3-hydroxyacyl-CoA dehydrogenase / enoyl-CoA hydratase / 3-hydroxybutyryl-CoA epimerase: fadJ.
4) 3-Oxopalmitoyl-CoA <=> Tetradecanoyl-CoA + Acetyl-CoA. Tetradecanoyl-CoA + Acetyl-CoA <=> CoA + 3-Oxopalmitoyl-CoA (R03991, EC 2.3.1.16). Catalysed by acetyl-CoA acyltransferase: fadI (ADFLV_1959).
5) Tetradecanoyl-CoA => trans-Tetradec-2-enoyl-CoA. Tetradecanoyl-CoA + FAD <=> trans-Tetradec-2-enoyl-CoA + FADH2 (R03990, EC 1.3.99.-). Catalysed by acyl-CoA dehydrogenase: fadE.
6) trans-Tetradec-2-enoyl-CoA <=> (S)-3-Hydroxytetradecanoyl-CoA. (S)-3-Hydroxytetradecanoyl-CoA <=> trans-Tetradec-2-enoyl-CoA + H2O (R04740, EC 4.2.1.17). Catalysed by 3-hydroxyacyl-CoA dehydrogenase / enoyl-CoA hydratase / 3-hydroxybutyryl-CoA epimerase: fadJ.
7) (S)-3-Hydroxytetradecanoyl-CoA <=> 3-Oxotetradecanoyl-CoA. (S)-3-Hydroxytetradecanoyl-CoA + NAD+ <=> 3-Oxotetradecanoyl-CoA + NADH (R04739, EC 1.1.1.35). Catalysed by 3-hydroxyacyl-CoA dehydrogenase / enoyl-CoA hydratase / 3-hydroxybutyryl-CoA epimerase: fadJ.
8) 3-Oxotetradecanoyl-CoA <=> Lauroyl-CoA + Acetyl-CoA. Lauroyl-CoA + Acetyl-CoA <=> CoA + 3-Oxotetradecanoyl-CoA (R03858, EC 2.3.1.16). Catalysed by acetyl-CoA acyltransferase: fadI.
9) Lauroyl-CoA => 2-trans-Dodecenoyl-CoA. Lauroyl-CoA + FAD <=> 2-trans-Dodecenoyl-CoA + FADH2 (R03857, EC 1.3.99.-). Catalysed by acyl-CoA dehydrogenase: fadE.
10) 2-trans-Dodecenoyl-CoA <=> (S)-3-Hydroxydodecanoyl-CoA. (S)-3-Hydroxydodecanoyl-CoA <=> 2-trans-Dodecenoyl-CoA + H2O (R04170, EC 4.2.1.17). Catalysed by 3-hydroxyacyl-CoA dehydrogenase / enoyl-CoA hydratase / 3-hydroxybutyryl-CoA epimerase: fadJ.
11) (S)-3-Hydroxydodecanoyl-CoA <=> 3-Oxododecanoyl-CoA. (S)-3-Hydroxydodecanoyl-CoA + NAD+ <=> 3-Oxododecanoyl-CoA + NADH + H+ (R04741, EC 1.1.1.35). Catalysed by 3-hydroxyacyl-CoA dehydrogenase / enoyl-CoA hydratase / 3-hydroxybutyryl-CoA epimerase: fadJ.
12) 3-Oxododecanoyl-CoA <=> Decanoyl-CoA + Acetyl-CoA. Decanoyl-CoA + Acetyl-CoA <=> CoA + 3-Oxododecanoyl-CoA (R04742, EC 2.3.1.16). Catalysed by acetyl-CoA acyltransferase: fadI.
13) Decanoyl-CoA => trans-Dec-2-enoyl-CoA. Decanoyl-CoA + FAD <=> trans-Dec-2-enoyl-CoA + FADH2 (R04754, EC 1.3.99.-). Catalysed by acyl-CoA dehydrogenase: fadE.
14) trans-Dec-2-enoyl-CoA <=> (S)-Hydroxydecanoyl-CoA. (S)-Hydroxydecanoyl-CoA <=> trans-Dec-2-enoyl-CoA + H2O (R04744, EC 4.2.1.17). Catalysed by 3-hydroxyacyl-CoA dehydrogenase / enoyl-CoA hydratase / 3-hydroxybutyryl-CoA epimerase: fadJ.
15) (S)-Hydroxydecanoyl-CoA <=> 3-Oxodecanoyl-CoA. Reaction R04743. No gene is listed for this step.
16) 3-Oxodecanoyl-CoA <=> Octanoyl-CoA + Acetyl-CoA. Octanoyl-CoA + Acetyl-CoA <=> CoA + 3-Oxodecanoyl-CoA (R03778, EC 2.3.1.16). Catalysed by acetyl-CoA acyltransferase: fadI.
17) Octanoyl-CoA => trans-Oct-2-enoyl-CoA. Octanoyl-CoA + FAD <=> trans-Oct-2-enoyl-CoA + FADH2 (R03777, EC 1.3.99.-). Catalysed by acyl-CoA dehydrogenase: fadE.
18) trans-Oct-2-enoyl-CoA <=> (S)-3-Hydroxyoctanoyl-CoA. (S)-3-Hydroxyoctanoyl-CoA <=> trans-Oct-2-enoyl-CoA + H2O (R04746, EC 4.2.1.17). Catalysed by 3-hydroxyacyl-CoA dehydrogenase / enoyl-CoA hydratase / 3-hydroxybutyryl-CoA epimerase: fadJ.
19) (S)-3-Hydroxyoctanoyl-CoA <=> 3-Oxooctanoyl-CoA. (S)-3-Hydroxyoctanoyl-CoA + NAD+ <=> 3-Oxooctanoyl-CoA + NADH + H+ (R04745, EC 1.1.1.35). Catalysed by 3-hydroxyacyl-CoA dehydrogenase / enoyl-CoA hydratase / 3-hydroxybutyryl-CoA epimerase: fadJ.
20) 3-Oxooctanoyl-CoA <=> Hexanoyl-CoA + Acetyl-CoA. Hexanoyl-CoA + Acetyl-CoA <=> CoA + 3-Oxooctanoyl-CoA (R04747, EC 2.3.1.16). Catalysed by acetyl-CoA acyltransferase: fadI.
21) Hexanoyl-CoA => trans-Hex-2-enoyl-CoA. Hexanoyl-CoA + FAD <=> trans-Hex-2-enoyl-CoA + FADH2 (R04751, EC 1.3.99.-). Catalysed by acyl-CoA dehydrogenase: fadE.
22) trans-Hex-2-enoyl-CoA <=> (S)-Hydroxyhexanoyl-CoA. (S)-Hydroxyhexanoyl-CoA <=> trans-Hex-2-enoyl-CoA + H2O (R04749, EC 4.2.1.17). Catalysed by 3-hydroxyacyl-CoA dehydrogenase / enoyl-CoA hydratase / 3-hydroxybutyryl-CoA epimerase: fadJ.
23) (S)-Hydroxyhexanoyl-CoA <=> 3-Oxohexanoyl-CoA. (S)-Hydroxyhexanoyl-CoA + NAD+ <=> 3-Oxohexanoyl-CoA + NADH + H+ (R04748, EC 1.1.1.35). Catalysed by 3-hydroxyacyl-CoA dehydrogenase / enoyl-CoA hydratase / 3-hydroxybutyryl-CoA epimerase: fadJ.
24) 3-Oxohexanoyl-CoA <=> Butanoyl-CoA + Acetyl-CoA. Acetyl-CoA + Butanoyl-CoA <=> CoA + 3-Oxohexanoyl-CoA (R01177, EC 2.3.1.16, 2.3.1.9). Catalysed by acetyl-CoA C-acetyltransferase: fadI.
25) Butanoyl-CoA <=> Crotonoyl-CoA. Butanoyl-CoA + FAD <=> FADH2 + Crotonoyl-CoA (R01175, EC 1.3.99.-). Catalysed by acyl-CoA dehydrogenase: fadE.
26) Crotonoyl-CoA <=> (S)-3-Hydroxybutanoyl-CoA. (S)-3-Hydroxybutanoyl-CoA <=> Crotonoyl-CoA + H2O (R03026, EC 4.2.1.17). Catalysed by 3-hydroxyacyl-CoA dehydrogenase / enoyl-CoA hydratase / 3-hydroxybutyryl-CoA epimerase: fadJ.
27) (S)-3-Hydroxybutanoyl-CoA <=> Acetoacetyl-CoA. (S)-3-Hydroxybutanoyl-CoA + NAD+ <=> Acetoacetyl-CoA + NADH + H+ (R01975, EC 1.1.1.35). Catalysed by 3-hydroxyacyl-CoA dehydrogenase / enoyl-CoA hydratase / 3-hydroxybutyryl-CoA epimerase: fadJ.
28) Acetoacetyl-CoA <=> Acetyl-CoA. 2 Acetyl-CoA <=> CoA + Acetoacetyl-CoA (R00238, EC 2.3.1.16, 2.3.1.9). Catalysed by acetyl-CoA C-acetyltransferase: fadI.

Reaction sequence 3 (genes listed for only part of it)
1) Acetyl-CoA => Malonyl-CoA. ATP + Acetyl-CoA + HCO3- <=> ADP + Orthophosphate + Malonyl-CoA (R00742, EC 6.4.1.2). Catalysed by acetyl-CoA carboxylase, biotin carboxylase subunit: accC (ADFLV_0123); acetyl-CoA carboxylase carboxyl transferase subunit alpha: accA (ADFLV_2665); acetyl-CoA carboxylase carboxyl transferase subunit beta: accD (ADFLV_0599); acetyl-CoA carboxylase biotin carboxyl carrier protein: accB (ADFLV_0122).
2) Malonyl-CoA => Malonyl-[acyl-carrier protein]. Malonyl-CoA + Acyl-carrier protein <=> CoA + Malonyl-[acyl-carrier protein] (R01626, EC 2.3.1.39). Catalysed by [acyl-carrier-protein] S-malonyltransferase: fabD (ADFLV_2113).
3) From the substrate of step 1: Acetyl-CoA => Acetyl-[acyl-carrier protein]. Reaction R01624. No gene is listed for this step.
4) Acetyl-[acyl-carrier protein] + Malonyl-[acyl-carrier protein] => Acetoacetyl-[acp]. Reaction R04355 (fabF), as in step 1 of reaction sequence 1.
- Alternative to steps 3-4: Acetyl-CoA + Malonyl-[acyl-carrier protein] => Acetoacetyl-[acp]. Acetyl-CoA + Malonyl-[acyl-carrier protein] <=> Acetoacetyl-[acp] + CoA + CO2 (R10707, EC 2.3.1.180). Catalysed by 3-oxoacyl-[acyl-carrier-protein] synthase III: fabH (ADFLV_0418), ADFLV_2831.

Further reactions
- Hexadecanoic acid => Palmitoyl-CoA. ATP + Hexadecanoic acid + CoA <=> AMP + Palmitoyl-CoA + Diphosphate (R01280, EC 6.2.1.3). Catalysed by long-chain-fatty-acid---CoA ligase: fadD (ADFLV_1958).
- Hexadecanoyl-[acp] => 3-Oxostearoyl-[acp]. Hexadecanoyl-[acp] + Malonyl-[acyl-carrier protein] <=> 3-Oxostearoyl-[acp] + Acyl-carrier protein + CO2 (R07762, EC 2.3.1.179). Catalysed by 3-oxoacyl-[acyl-carrier-protein] synthase II: fabF.
- 3-Oxostearoyl-[acp] => (3R)-3-Hydroxyoctadecanoyl-[acyl-carrier protein]. 3-Oxostearoyl-[acp] + NADPH + H+ <=> (3R)-3-Hydroxyoctadecanoyl-[acyl-carrier protein] + NADP+ (R07763, EC 1.1.1.100). Catalysed by 3-oxoacyl-[acyl-carrier protein] reductase: fabG, ADFLV_2820.
- (3R)-3-Hydroxyoctadecanoyl-[acyl-carrier protein] => (2E)-Octadecenoyl-[acp]. (3R)-3-Hydroxyoctadecanoyl-[acyl-carrier protein] <=> (2E)-Octadecenoyl-[acp] + H2O (R07764, EC 2.3.1.-, 4.2.1.-). Catalysed by 3-hydroxyacyl-[acyl-carrier-protein] dehydratase: fabZ.
- (2E)-Octadecenoyl-[acp] => Octadecanoyl-[acyl-carrier protein]. (2E)-Octadecenoyl-[acp] + NADH + H+ <=> Octadecanoyl-[acyl-carrier protein] + NAD+ (R07765, EC 1.3.1.9). Catalysed by enoyl-[acyl-carrier protein] reductase I: fabI.

This pathway is Fatty acid metabolism - Arcobacter defluvii.
KEGG pathway adz01212
Class: Pathway map

Modules complete in this genome
- beta-Oxidation, acyl-CoA synthesis (M00086)
- Fatty acid biosynthesis, initiation (M00082)
- Fatty acid biosynthesis, elongation (M00083)
- beta-Oxidation (M00087)
